blankName (JBiaggi/GECKO): Transport, ER membrane to cell envelope
Organism: Yarrowia lipolytica CLIB122
22 reactions.

- 1-phosphatidyl-1D-myo-inositol [endoplasmic reticulum membrane] -> 1-phosphatidyl-1D-myo-inositol [cell envelope]. 1-phosphatidyl-1D-myo-inositol transport, ER membrane-cell envelope, no gene assigned.
- 1-phosphatidyl-1D-myo-inositol [cell envelope] -> 1-phosphatidyl-1D-myo-inositol [endoplasmic reticulum membrane]. 1-phosphatidyl-1D-myo-inositol transport, ER membrane-cell envelope (reversible), no gene assigned.
- phosphatidylcholine [endoplasmic reticulum membrane] -> phosphatidylcholine [cell envelope]. phosphatidylcholine transport, ER membrane-cell envelope, no gene assigned.
- phosphatidylcholine [cell envelope] -> phosphatidylcholine [endoplasmic reticulum membrane]. phosphatidylcholine transport, ER membrane-cell envelope (reversible), no gene assigned.
- phosphatidylethanolamine [endoplasmic reticulum membrane] -> phosphatidylethanolamine [cell envelope]. phosphatidylethanolamine transport, ER membrane-cell envelope, no gene assigned.
- phosphatidylethanolamine [cell envelope] -> phosphatidylethanolamine [endoplasmic reticulum membrane]. phosphatidylethanolamine transport, ER membrane-cell envelope (reversible), no gene assigned.
- phosphatidyl-L-serine [endoplasmic reticulum membrane] -> phosphatidyl-L-serine [cell envelope]. phosphatidyl-L-serine transport, ER membrane-cell envelope, no gene assigned.
- phosphatidyl-L-serine [cell envelope] -> phosphatidyl-L-serine [endoplasmic reticulum membrane]. phosphatidyl-L-serine transport, ER membrane-cell envelope (reversible), no gene assigned.
- lignoceric acid [cell envelope] -> lignoceric acid [endoplasmic reticulum membrane]. lignoceric acid transport, cell envelope-ER membrane, no gene assigned.
- lignoceric acid [endoplasmic reticulum membrane] -> lignoceric acid [cell envelope]. lignoceric acid transport, cell envelope-ER membrane (reversible), no gene assigned.
- cerotic acid [cell envelope] -> cerotic acid [endoplasmic reticulum membrane]. cerotic acid transport, cell envelope-ER membrane, no gene assigned.
- cerotic acid [endoplasmic reticulum membrane] -> cerotic acid [cell envelope]. cerotic acid transport, cell envelope-ER membrane (reversible), no gene assigned.
- phosphatidate [cell envelope] -> phosphatidate [endoplasmic reticulum membrane]. phosphatidate transport, cell envelope-ER membrane, no gene assigned.
- phosphatidate [endoplasmic reticulum membrane] -> phosphatidate [cell envelope]. phosphatidate transport, cell envelope-ER membrane (reversible), no gene assigned.
- 1-phosphatidyl-1D-myo-inositol 4-phosphate [cell envelope] -> 1-phosphatidyl-1D-myo-inositol 4-phosphate [endoplasmic reticulum membrane]. 1-phosphatidyl-1D-myo-inositol 4-phosphate transport, cell envelope-ER membrane, no gene assigned.
- 1-phosphatidyl-1D-myo-inositol 4-phosphate [endoplasmic reticulum membrane] -> 1-phosphatidyl-1D-myo-inositol 4-phosphate [cell envelope]. 1-phosphatidyl-1D-myo-inositol 4-phosphate transport, cell envelope-ER membrane (reversible), no gene assigned.
- 1-phosphatidyl-1D-myo-inositol 4,5-bisphosphate [cell envelope] -> 1-phosphatidyl-1D-myo-inositol 4,5-bisphosphate [endoplasmic reticulum membrane]. 1-phosphatidyl-1D-myo-inositol 4,5-bisphosphate transport, cell envelope-ER membrane, no gene assigned.
- 1-phosphatidyl-1D-myo-inositol 4,5-bisphosphate [endoplasmic reticulum membrane] -> 1-phosphatidyl-1D-myo-inositol 4,5-bisphosphate [cell envelope]. 1-phosphatidyl-1D-myo-inositol 4,5-bisphosphate transport, cell envelope-ER membrane (reversible), no gene assigned.
- zymosteryl palmitoleate [endoplasmic reticulum membrane] -> zymosteryl palmitoleate [cell envelope]. zymosteryl palmitoleate transport, ER membrane-cell envelope, no gene assigned.
- zymosteryl palmitoleate [cell envelope] -> zymosteryl palmitoleate [endoplasmic reticulum membrane]. zymosteryl palmitoleate transport, ER membrane-cell envelope (reversible), no gene assigned.
- zymosteryl oleate [endoplasmic reticulum membrane] -> zymosteryl oleate [cell envelope]. zymosteryl oleate transport, ER membrane-cell envelope, no gene assigned.
- zymosteryl oleate [cell envelope] -> zymosteryl oleate [endoplasmic reticulum membrane]. zymosteryl oleate transport, ER membrane-cell envelope (reversible), no gene assigned.